# Cysteine and methionine metabolism - Selenomonas sp. oral taxon 478
KEGG pathway sele00270
Organism: Selenomonas sp. oral taxon 478 (Prokaryotes > Bacteria > other Bacillota > Selenomonas)
Projected from a reference pathway through KEGG orthologs, so not all of it need apply to this organism.
Class: Metabolism > Amino acid metabolism

Cysteine and methionine are sulfur-containing amino acids. Cysteine is synthesized from serine through different pathways in different organism groups. In bacteria and plants, cysteine is converted from serine (via acetylserine) by transfer of hydrogen sulfide. In animals, methionine-derived homocysteine is used as sulfur source and its condensation product with serine (cystathionine) is converted to cysteine. Cysteine is metabolized to pyruvate in multiple routes. Methionine is an essential amino acid, which animals cannot synthesize. In bacteria and plants, methionine is synthesized from aspartate. S-Adenosylmethionine (SAM), synthesized from methionine and ATP, is a methyl group donor in many important transfer reactions including DNA methylation for regulation of gene expression. SAM may also be used to regenerate methionine in the methionine salvage pathway.

## Methionine biosynthesis, aspartate => homoserine => methionine (module M00017, complete in this genome)
(1) L-Aspartate => 4-Phospho-L-aspartate. ATP + L-Aspartate <=> ADP + 4-Phospho-L-aspartate (R00480, EC 2.7.2.4). Catalysed by aspartate kinase: ADJ74_09390.
(2) 4-Phospho-L-aspartate => L-Aspartate 4-semialdehyde. L-Aspartate 4-semialdehyde + Orthophosphate + NADP+ <=> 4-Phospho-L-aspartate + NADPH + H+ (R02291, EC 1.2.1.11). Catalysed by aspartate-semialdehyde dehydrogenase: ADJ74_06815.
(3) L-Aspartate 4-semialdehyde <=> L-Homoserine. L-Homoserine + NAD+ <=> L-Aspartate 4-semialdehyde + NADH + H+ (R01773, EC 1.1.1.3). Catalysed by homoserine dehydrogenase: ADJ74_10115. Alternatively: L-Homoserine + NADP+ <=> L-Aspartate 4-semialdehyde + NADPH + H+ (R01775, EC 1.1.1.3). Catalysed by homoserine dehydrogenase: ADJ74_10115.
(4) L-Homoserine <=> O-Succinyl-L-homoserine. Succinyl-CoA + L-Homoserine <=> CoA + O-Succinyl-L-homoserine (R01777, EC 2.3.1.46). Catalysed by homoserine O-succinyltransferase/O-acetyltransferase: ADJ74_06065.
(5) O-Succinyl-L-homoserine => L-Cystathionine. O-Succinyl-L-homoserine + L-Cysteine <=> L-Cystathionine + Succinate (R03260, EC 2.5.1.48). Catalysed by cystathionine gamma-synthase: ADJ74_05870.
(6) From the product of step 3: L-Homoserine => O-Phospho-L-homoserine. ATP + L-Homoserine <=> ADP + O-Phospho-L-homoserine (R01771, EC 2.7.1.39). Catalysed by homoserine kinase: ADJ74_10110.
(7) O-Phospho-L-homoserine => L-Cystathionine. Reaction R13363. No gene is listed for this step.
(8) L-Cystathionine => L-Homocysteine. L-Cystathionine + H2O <=> L-Homocysteine + Ammonia + Pyruvate (R01286, EC 4.4.1.13). Catalysed by cysteine-S-conjugate beta-lyase: ADJ74_05865.
(9) L-Homocysteine => L-Methionine. 5-Methyltetrahydrofolate + L-Homocysteine <=> Tetrahydrofolate + L-Methionine (R00946, EC 2.1.1.13). Catalysed by 5-methyltetrahydrofolate--homocysteine methyltransferase: ADJ74_00770; methionine synthase / methylenetetrahydrofolate reductase (NADH): ADJ74_00765.

## Cysteine biosynthesis, serine => cysteine (module M00021, complete in this genome)
(1) L-Serine <=> O-Acetyl-L-serine. L-Serine + Acetyl-CoA <=> O-Acetyl-L-serine + CoA (R00586, EC 2.3.1.30). Catalysed by serine O-acetyltransferase: ADJ74_10315.
(2) O-Acetyl-L-serine + Hydrogen sulfide => L-Cysteine. O-Acetyl-L-serine + Hydrogen sulfide <=> L-Cysteine + Acetate (R00897, EC 2.5.1.47). Catalysed by cysteine synthase: ADJ74_05815.

## Methionine degradation (module M00035, partly present)
(1) L-Methionine => S-Adenosyl-L-methionine. Orthophosphate + Diphosphate + S-Adenosyl-L-methionine <=> ATP + L-Methionine + H2O (R00177, EC 2.5.1.6). Catalysed by S-adenosylmethionine synthetase: ADJ74_06425.
(2) S-Adenosyl-L-methionine => S-Adenosyl-L-homocysteine. S-Adenosyl-L-methionine + DNA cytosine <=> S-Adenosyl-L-homocysteine + 5-Methylcytosine in DNA (R04858, EC 2.1.1.37). Catalysed by DNA (cytosine-5)-methyltransferase 1: ADJ74_04015.
(3) S-Adenosyl-L-homocysteine => L-Homocysteine. S-Adenosyl-L-homocysteine + H2O <=> Adenosine + L-Homocysteine (R00192, EC 3.13.2.1). Catalysed by adenosylhomocysteinase: ADJ74_09915.
(4) L-Serine + L-Homocysteine => L-Cystathionine. Reaction R01290. No gene is listed for this step.

## Further reactions
- S-Adenosyl-L-methionine => S-Adenosylmethioninamine. S-Adenosyl-L-methionine + H+ <=> S-Adenosylmethioninamine + CO2 (R00178, EC 4.1.1.50). Catalysed by S-adenosylmethionine decarboxylase: ADJ74_08940.
- S-Adenosylmethioninamine => 5'-Methylthioadenosine. S-Adenosylmethioninamine + Putrescine <=> 5'-Methylthioadenosine + Spermidine (R01920, EC 2.5.1.16). Catalysed by spermidine synthase: ADJ74_09290.
- 5'-Methylthioadenosine => S-Methyl-5-thio-D-ribose 1-phosphate. 5'-Methylthioadenosine + Orthophosphate <=> Adenine + S-Methyl-5-thio-D-ribose 1-phosphate (R01402, EC 2.4.2.28). Catalysed by purine-nucleoside/S-methyl-5'-thioadenosine phosphorylase / adenosine deaminase: ADJ74_07235.
- S-Methyl-5-thio-D-ribose 1-phosphate <=> S-Methyl-5-thio-D-ribulose 1-phosphate (R04420, EC 5.3.1.23). Catalysed by methylthioribose-1-phosphate isomerase: mtnA (ADJ74_01300).
- Methanethiol => L-Methionine. O-Acetyl-L-homoserine + Methanethiol <=> L-Methionine + Acetate (R00651, EC 2.5.1.49). Catalysed by O-acetylhomoserine (thiol)-lyase: ADJ74_04985.
- 5'-Methylthioadenosine => 5'-S-Methyl-5'-thioinosine. 5'-Methylthioadenosine + H2O <=> 5'-S-Methyl-5'-thioinosine + Ammonia (R09660, EC 3.5.4.31). Catalysed by 5-methylthioadenosine/S-adenosylhomocysteine deaminase: ADJ74_09910.
- L-Homocysteine => L-Methionine. S-Methyl-L-methionine + L-Homocysteine <=> 2 L-Methionine (R11063, EC 2.1.1.10). Catalysed by homocysteine S-methyltransferase: mmuM (ADJ74_07530).
- S-Inosyl-L-homocysteine => S-Adenosyl-L-homocysteine. S-Adenosyl-L-homocysteine + H2O <=> S-Inosyl-L-homocysteine + Ammonia (R00193, EC 3.5.4.28). Catalysed by 5-methylthioadenosine/S-adenosylhomocysteine deaminase: ADJ74_09910.
- L-Homoserine => O-Acetyl-L-homoserine. Acetyl-CoA + L-Homoserine <=> CoA + O-Acetyl-L-homoserine (R01776, EC 2.3.1.31). Catalysed by homoserine O-succinyltransferase/O-acetyltransferase: ADJ74_06065.
- O-Acetyl-L-homoserine => L-Homocysteine. O-Acetyl-L-homoserine + Hydrogen sulfide <=> L-Homocysteine + Acetate (R01287, EC 2.5.1.49). Catalysed by O-acetylhomoserine (thiol)-lyase: ADJ74_04985.
- O-Acetyl-L-homoserine => L-Homocysteine. O-Acetyl-L-homoserine + Thiosulfate + Thioredoxin + H+ <=> L-Homocysteine + Sulfite + Thioredoxin disulfide + Acetate (R02026). Catalysed by cystathionine gamma-synthase: ADJ74_05870; O-acetylhomoserine (thiol)-lyase: ADJ74_04985.
- O-Acetyl-L-homoserine => L-Cystathionine. O-Acetyl-L-homoserine + L-Cysteine <=> L-Cystathionine + Acetate (R03217, EC 2.5.1.48). Catalysed by cystathionine gamma-synthase: ADJ74_05870.
- O-Succinyl-L-homoserine => 2-Oxobutanoate. O-Succinyl-L-homoserine + H2O <=> 2-Oxobutanoate + Succinate + Ammonia (R00999, EC 2.5.1.48). Catalysed by cystathionine gamma-synthase: ADJ74_05870.
- 2-Oxobutanoate <=> (S)-2-Aminobutanoate. (S)-2-Aminobutanoate + 2-Oxoglutarate <=> 2-Oxobutanoate + L-Glutamate (R10991, EC 2.6.1.42). Catalysed by branched-chain amino acid aminotransferase: ADJ74_02075.
- 2-Oxobutanoate <=> (S)-2-Aminobutanoate. L-Alanine + 2-Oxobutanoate <=> Pyruvate + (S)-2-Aminobutanoate (R10992, EC 2.6.1.44). Catalysed by alanine-glyoxylate transaminase / (R)-3-amino-2-methylpropionate-pyruvate transaminase: ADJ74_07045.
- O-Succinyl-L-homoserine => L-Homocysteine. O-Succinyl-L-homoserine + Hydrogen sulfide <=> L-Homocysteine + Succinate (R01288, EC 2.5.1.48). Catalysed by cystathionine gamma-synthase: ADJ74_05870.
- L-Cysteine <=> Pyruvate. L-Cysteine + H2O <=> Hydrogen sulfide + Pyruvate + Ammonia (R00782, EC 4.4.1.13). Catalysed by cysteine-S-conjugate beta-lyase: ADJ74_05865.
- 3-Sulfino-L-alanine => 3-Sulfinylpyruvate. 3-Sulfino-L-alanine + 2-Oxoglutarate <=> 3-Sulfinylpyruvate + L-Glutamate (R02619, EC 2.6.1.1). Catalysed by aspartate aminotransferase: ADJ74_07965.
- Mercaptopyruvate => 3-Mercaptolactate. 3-Mercaptolactate + NAD+ <=> Mercaptopyruvate + NADH + H+ (R03104, EC 1.1.1.27). Catalysed by L-lactate dehydrogenase: ADJ74_05115.
- L-Cysteine <=> Mercaptopyruvate. L-Cysteine + 2-Oxoglutarate <=> Mercaptopyruvate + Glutamate (R00896, EC 2.6.1.1). Catalysed by aspartate aminotransferase: ADJ74_07965.
- L-Cysteate <=> 3-Sulfopyruvate. L-Cysteate + 2-Oxoglutarate <=> 3-Sulfopyruvate + L-Glutamate (R02433, EC 2.6.1.1). Catalysed by aspartate aminotransferase: ADJ74_07965.
- L-Cysteine <=> D-Cysteine (R00903, EC 5.1.1.10). Catalysed by amino-acid racemase: ADJ74_09050.
- L-Cystine => Thiocysteine. L-Cystine + H2O <=> Pyruvate + Ammonia + Thiocysteine (R02408, EC 4.4.1.13). Catalysed by cysteine-S-conjugate beta-lyase: ADJ74_05865.
- O-Phospho-L-serine <=> 3-Phosphonooxypyruvate. O-Phospho-L-serine + 2-Oxoglutarate <=> 3-Phosphonooxypyruvate + L-Glutamate (R04173, EC 2.6.1.52). Catalysed by phosphoserine aminotransferase: ADJ74_05230.
- 3-Phosphonooxypyruvate <=> 3-Phospho-D-glycerate. 3-Phospho-D-glycerate + NAD+ <=> 3-Phosphonooxypyruvate + NADH + H+ (R01513, EC 1.1.1.95). Catalysed by D-3-phosphoglycerate dehydrogenase / 2-oxoglutarate reductase: ADJ74_06705.
- O-Phospho-L-serine => L-Cysteine. O-Phospho-L-serine + Hydrogen sulfide <=> L-Cysteine + Orthophosphate (R07274, EC 2.5.1.47). Catalysed by cysteine synthase: ADJ74_05815.
- (2R)-3-Sulfolactate <=> 3-Sulfopyruvate. (2R)-3-Sulfolactate + NAD+ <=> 3-Sulfopyruvate + NADH + H+ (R07136, EC 1.1.1.37). Catalysed by malate dehydrogenase: ADJ74_09195.

## Modules complete in this genome
- Cysteine biosynthesis, serine => cysteine (M00021)
- Methionine biosynthesis, aspartate => homoserine => methionine (M00017)
